Pathway: Degradation of aromatic compounds - Macrococcoides bohemicum
KEGG pathway mboe01220
Organism: Macrococcoides bohemicum (Prokaryotes > Bacteria > Bacilli > Macrococcoides)
The steps and any description are KEGG's general ones. This genome's genes are matched to them by orthology.
Class: Pathway map

## Reactions
* Catechol => 2-Hydroxymuconate semialdehyde. Catechol + Oxygen <=> 2-Hydroxymuconate semialdehyde (R00816, EC 1.13.11.2). Catalysed by catechol 2,3-dioxygenase: HT586_10635.
* 2-Hydroxymuconate <=> gamma-Oxalocrotonate (R03966, EC 5.3.2.6). Catalysed by 4-oxalocrotonate tautomerase: HT586_06460.
* 4-Methylcatechol => 2-Hydroxy-5-methyl-cis,cis-muconic semialdehyde. 4-Methylcatechol + Oxygen <=> 2-Hydroxy-5-methyl-cis,cis-muconic semialdehyde (R05295, EC 1.13.11.2). Catalysed by catechol 2,3-dioxygenase: HT586_10635.
* 2-Hydroxy-5-methyl-cis,cis-muconate <=> 2-Oxo-5-methyl-cis-muconate (R05389, EC 5.3.2.6). Catalysed by 4-oxalocrotonate tautomerase: HT586_06460.
* 2,3-Dihydroxytoluene => 2-Hydroxy-6-keto-2,4-heptadienoate. 2,3-Dihydroxytoluene + Oxygen <=> 2-Hydroxy-6-keto-2,4-heptadienoate (R04089, EC 1.13.11.2). Catalysed by catechol 2,3-dioxygenase: HT586_10635.
* 3-Vinylcatechol => 2-Hydroxy-6-oxoocta-2,4,7-trienoate. 3-Vinylcatechol + Oxygen <=> 2-Hydroxy-6-oxoocta-2,4,7-trienoate (R05404, EC 1.13.11.2). Catalysed by catechol 2,3-dioxygenase: HT586_10635.
